Pathway: Microbial metabolism in diverse environments - Sporisorium graminicola (part 2 of 2)
KEGG pathway sgra01120
Organism: Sporisorium graminicola (Eukaryotes > Fungi > Basidiomycetes > Ustilaginomycetes)
The steps and any description are KEGG's general ones. This genome's genes are matched to them by orthology.

Further reactions:
  L-Glutamate <=> 2-Oxoglutarate. L-Glutamate + NAD+ + H2O <=> 2-Oxoglutarate + Ammonia + NADH + H+ (R00243, EC 1.4.1.2). Catalysed by glutamate dehydrogenase: EX895_003467.
  2-Oxoglutarate <=> Succinyl-CoA. 2-Oxoglutarate + CoA + NAD+ <=> Succinyl-CoA + CO2 + NADH + H+ (R08549, EC 1.2.1.105). Catalysed by 2-oxoglutarate dehydrogenase E1 component: EX895_002405; dihydrolipoyl dehydrogenase: EX895_004792; 2-oxoglutarate dehydrogenase E2 component (dihydrolipoamide succinyltransferase): EX895_004315.
  L-Glutamate <=> 4-Aminobutanoate. L-Glutamate <=> 4-Aminobutanoate + CO2 (R00261, EC 4.1.1.15). Catalysed by glutamate decarboxylase: EX895_003545, EX895_004981.
  4-Aminobutanoate <=> Succinate semialdehyde. 4-Aminobutanoate + 2-Oxoglutarate <=> Succinate semialdehyde + L-Glutamate (R01648, EC 2.6.1.19). Catalysed by 4-aminobutyrate aminotransferase: EX895_006094; 4-aminobutyrate aminotransferase / (S)-3-amino-2-methylpropionate transaminase: EX895_006128.
  L-Glutamate <=> L-Glutamyl-tRNA(Glu). tRNA(Glu) + L-Glutamate + ATP <=> L-Glutamyl-tRNA(Glu) + Diphosphate + AMP (R05578, EC 6.1.1.17). Catalysed by glutamyl-tRNA synthetase: EX895_000392, EX895_004823.
  5-Aminolevulinate <=> Porphobilinogen. 2 5-Aminolevulinate <=> Porphobilinogen + 2 H2O (R00036, EC 4.2.1.24). Catalysed by porphobilinogen synthase: EX895_003404.
  Uroporphyrinogen III <=> Precorrin 2. 2 S-Adenosyl-L-methionine + Uroporphyrinogen III <=> 2 S-Adenosyl-L-homocysteine + Precorrin 2 (R03194, EC 2.1.1.107). Catalysed by uroporphyrin-III C-methyltransferase: EX895_001433.
  Precorrin 2 <=> Sirohydrochlorin. Precorrin 2 + NAD+ <=> Sirohydrochlorin + NADH + H+ (R03947, EC 1.3.1.76). Catalysed by precorrin-2 dehydrogenase / sirohydrochlorin ferrochelatase: EX895_000687.
  Isocitrate <=> Glyoxylate. Isocitrate <=> Succinate + Glyoxylate (R00479, EC 4.1.3.1). Catalysed by isocitrate/methylisocitrate lyase: EX895_002031, EX895_003978.
  Isocitrate <=> 2-Oxoglutarate. Isocitrate + NAD+ <=> 2-Oxoglutarate + CO2 + NADH + H+ (R00709, EC 1.1.1.41). Catalysed by isocitrate dehydrogenase (NAD+): EX895_001699, EX895_001700.
  3-Phospho-D-glycerate <=> 3-Phosphonooxypyruvate. 3-Phospho-D-glycerate + NAD+ <=> 3-Phosphonooxypyruvate + NADH + H+ (R01513, EC 1.1.1.95). Catalysed by D-3-phosphoglycerate dehydrogenase / 2-oxoglutarate reductase: EX895_005974.
  D-Ribose 5-phosphate <=> 5-Phospho-alpha-D-ribose 1-diphosphate. ATP + D-Ribose 5-phosphate <=> AMP + 5-Phospho-alpha-D-ribose 1-diphosphate (R01049, EC 2.7.6.1). Catalysed by ribose-phosphate pyrophosphokinase: EX895_003561, EX895_005557.
  L-Pipecolate <=> (S)-2,3,4,5-Tetrahydropyridine-2-carboxylate. L-Pipecolate + Oxygen <=> (S)-2,3,4,5-Tetrahydropyridine-2-carboxylate + Hydrogen peroxide (R02204, EC 1.5.3.7). Catalysed by sarcosine oxidase / L-pipecolate oxidase: EX895_001371.
  L-2-Aminoadipate 6-semialdehyde <=> L-2-Aminoadipate. L-2-Aminoadipate 6-semialdehyde + NAD+ + H2O <=> L-2-Aminoadipate + NADH + H+ (R03102, EC 1.2.1.31). Catalysed by aldehyde dehydrogenase family 7 member A1: EX895_001107.
  L-2-Aminoadipate 6-semialdehyde <=> L-2-Aminoadipate. L-2-Aminoadipate 6-semialdehyde + NADP+ + H2O <=> L-2-Aminoadipate + NADPH + H+ (R03103, EC 1.2.1.31). Catalysed by aldehyde dehydrogenase family 7 member A1: EX895_001107.
  Hydrogen sulfide + O-Acetyl-L-serine <=> Acetate + L-Cysteine. O-Acetyl-L-serine + Hydrogen sulfide <=> L-Cysteine + Acetate (R00897, EC 2.5.1.47). Catalysed by cysteine synthase: EX895_004726, EX895_005079; O-acetylhomoserine/O-acetylserine sulfhydrylase: EX895_002943.
  L-Serine <=> 5,10-Methylenetetrahydromethanopterin. L-Serine + 5,6,7,8-Tetrahydromethanopterin <=> 5,10-Methylenetetrahydromethanopterin + Glycine + H2O (R09099, EC 2.1.2.1). Catalysed by glycine hydroxymethyltransferase: EX895_006248.
  2-Phospho-D-glycerate <=> 3-Phospho-D-glycerate (R01518, EC 5.4.2.11). Catalysed by 2,3-bisphosphoglycerate-dependent phosphoglycerate mutase: EX895_003080.
  alpha-D-Glucose 6-phosphate <=> beta-D-Fructose 6-phosphate (R02740, EC 5.3.1.9). Catalysed by glucose-6-phosphate isomerase: EX895_001444.
  Phenylacetic acid <=> 2-Hydroxyphenylacetate. Phenylacetic acid + [Reduced NADPH---hemoprotein reductase] + Oxygen <=> 2-Hydroxyphenylacetate + [Oxidized NADPH---hemoprotein reductase] + H2O (R05487, EC 1.14.14.54). Catalysed by phenylacetate 2-hydroxylase: EX895_001904.
  Homogentisate <=> 4-Maleylacetoacetate. Homogentisate + Oxygen <=> 4-Maleylacetoacetate (R02519, EC 1.13.11.5). Catalysed by homogentisate 1,2-dioxygenase: EX895_001521, EX895_001903.
  3-Fumarylpyruvate <=> Fumarate + Pyruvate. 3-Fumarylpyruvate + H2O <=> Fumarate + Pyruvate (R01085, EC 3.7.1.5). Catalysed by acylpyruvate hydrolase: EX895_003851.
  Benzoate <=> 4-Hydroxybenzoate. Benzoate + [Reduced NADPH---hemoprotein reductase] + Oxygen <=> 4-Hydroxybenzoate + [Oxidized NADPH---hemoprotein reductase] + H2O (R01295, EC 1.14.14.92). Catalysed by benzoate 4-monooxygenase: EX895_000034.
  Formate <=> CO2. Formate + NAD+ <=> H+ + CO2 + NADH (R00519, EC 1.17.1.9). Catalysed by formate dehydrogenase: EX895_004565.
  S-(Hydroxymethyl)glutathione <=> S-Formylglutathione. S-(Hydroxymethyl)glutathione + NAD+ <=> S-Formylglutathione + NADH + H+ (R06983, EC 1.1.1.284). Catalysed by S-(hydroxymethyl)glutathione dehydrogenase / alcohol dehydrogenase: EX895_003730.
  S-Formylglutathione <=> Formate. S-Formylglutathione + H2O <=> Formate + Glutathione (R00527, EC 3.1.2.12). Catalysed by S-formylglutathione hydrolase: EX895_002386.
  5-Methyltetrahydrofolate <=> 5,10-Methylenetetrahydrofolate. 5-Methyltetrahydrofolate + NADP+ <=> 5,10-Methylenetetrahydrofolate + NADPH + H+ (R01224, EC 1.5.1.53). Catalysed by methylenetetrahydrofolate reductase (NADPH): EX895_002182, EX895_003548.
  Salicylate <=> Catechol. Salicylate + Oxygen + NADH + H+ <=> Catechol + CO2 + NAD+ + H2O (R00818, EC 1.14.13.1). Catalysed by salicylate hydroxylase: EX895_004627.
  D-Gluconic acid <=> 6-Phospho-D-gluconate. ATP + D-Gluconic acid <=> ADP + 6-Phospho-D-gluconate (R01737, EC 2.7.1.12). Catalysed by gluconokinase: EX895_001406.
  2-Dehydro-3-deoxy-D-gluconate <=> (4S)-4,6-Dihydroxy-2,5-dioxohexanoate. 2-Dehydro-3-deoxy-D-gluconate + NAD+ <=> (4S)-4,6-Dihydroxy-2,5-dioxohexanoate + NADH + H+ (R01542, EC 1.1.1.127). Catalysed by 2-dehydro-3-deoxy-D-gluconate 5-dehydrogenase: EX895_005095.
  Xanthine <=> Urate. Xanthine + NAD+ + H2O <=> Urate + NADH + H+ (R02103, EC 1.17.1.4). Catalysed by xanthine dehydrogenase/oxidase: EX895_005923.
  Urate <=> 5-Hydroxyisourate. Urate + Oxygen + H2O <=> 5-Hydroxyisourate + Hydrogen peroxide (R02106, EC 1.7.3.3). Catalysed by urate oxidase: EX895_000902.
  5-Hydroxyisourate <=> 5-Hydroxy-2-oxo-4-ureido-2,5-dihydro-1H-imidazole-5-carboxylate. 5-Hydroxyisourate + H2O <=> 5-Hydroxy-2-oxo-4-ureido-2,5-dihydro-1H-imidazole-5-carboxylate (R06601, EC 3.5.2.17). Catalysed by 5-hydroxyisourate hydrolase: EX895_003862.
  Allantoate <=> (S)-Ureidoglycolate + Urea. Allantoate + H2O <=> (S)-Ureidoglycolate + Urea (R02422, EC 3.5.3.4). Catalysed by allantoicase: EX895_004014.
  Urea <=> HCO3- + Ammonia. Urea + 2 H2O <=> HCO3- + 2 Ammonia (R13420, EC 3.5.1.5). Catalysed by urease: EX895_003527.
  Ammonia <=> L-Glutamine. ATP + L-Glutamate + Ammonia <=> ADP + Orthophosphate + L-Glutamine (R00253, EC 6.3.1.2). Catalysed by glutamine synthetase: EX895_005139, EX895_006500.
  1,3,7-Trimethyluric acid <=> 3,6,8-Trimethylallantoin. 1,3,7-Trimethyluric acid + Oxygen + 2 H2O <=> 3,6,8-Trimethylallantoin + CO2 + Hydrogen peroxide (R07981, EC 1.7.3.3). Catalysed by urate oxidase: EX895_000902.
  Acrylic acid <=> Acrylamide. Acrylic acid + Ammonia <=> Acrylamide + H2O (R05551, EC 3.5.1.4). Catalysed by amidase: EX895_000028, EX895_003101, EX895_003525, EX895_004277, EX895_006392.
  Sulfate <=> Adenylyl sulfate. ADP + Sulfate <=> Orthophosphate + Adenylyl sulfate (R00530, EC 2.7.7.5). Catalysed by sulfate adenylyltransferase (ADP) / ATP adenylyltransferase: EX895_005569; sulfate adenylyltransferase (ADP) / adenylylsulfatase: EX895_005690.
  3'-Phosphoadenylyl sulfate <=> Adenylyl sulfate. 3'-Phosphoadenylyl sulfate + H2O <=> Adenylyl sulfate + Orthophosphate (R00508, EC 3.1.3.7). Catalysed by 3'(2'), 5'-bisphosphate nucleotidase: EX895_004458.
  Sulfite <=> Sulfate. Sulfite + Oxygen + H2O <=> Sulfate + Hydrogen peroxide (R00533, EC 1.8.3.1). Catalysed by sulfite oxidase: EX895_004853.
  O-Succinyl-L-homoserine + Hydrogen sulfide <=> L-Homocysteine + Succinate (R01288, EC 2.5.1.48). Catalysed by cystathionine gamma-synthase: EX895_001489.
  Hydrogen sulfide <=> S-Sulfanylglutathione. Hydrogen sulfide + Glutathione + Quinone <=> S-Sulfanylglutathione + Hydroquinone (R11929, EC 1.8.5.8). Catalysed by eukaryotic sulfide quinone oxidoreductase: EX895_006007.
  Thiosulfate <=> Sulfite. Thiosulfate + Cyanide ion <=> Sulfite + Thiocyanate (R01931, EC 2.8.1.1). Catalysed by thiosulfate/3-mercaptopyruvate sulfurtransferase: EX895_000077.
  D-Glucose 1-phosphate <=> UDP-glucose. UTP + D-Glucose 1-phosphate <=> Diphosphate + UDP-glucose (R00289, EC 2.7.7.9). Catalysed by UTP--glucose-1-phosphate uridylyltransferase: EX895_002946.
  UDP-glucose <=> UDP-glucuronate. UDP-glucose + H2O + 2 NAD+ <=> UDP-glucuronate + 2 NADH + 2 H+ (R00286, EC 1.1.1.22). Catalysed by UDPglucose 6-dehydrogenase: EX895_000143.
  Ethanol <=> Acetaldehyde. Ethanol + NADP+ <=> Acetaldehyde + NADPH + H+ (R00746, EC 1.1.1.2). Catalysed by alcohol dehydrogenase (NADP+): EX895_003945.
  Ethanol <=> Acetaldehyde. Ethanol + NAD+ <=> Acetaldehyde + NADH + H+ (R00754, EC 1.1.1.1). Catalysed by S-(hydroxymethyl)glutathione dehydrogenase / alcohol dehydrogenase: EX895_003730; alcohol dehydrogenase, propanol-preferring: EX895_004075, EX895_005443.
  D-Fructose 1-phosphate <=> Glycerone phosphate. D-Fructose 1-phosphate <=> Glycerone phosphate + D-Glyceraldehyde (R02568, EC 4.1.2.13). Catalysed by fructose-bisphosphate aldolase, class II: EX895_000904.
  alpha-D-Glucose <=> beta-D-Glucose (R01602, EC 5.1.3.3). Catalysed by aldose 1-epimerase: EX895_003853, EX895_003890.
  D-Glucono-1,5-lactone <=> D-Gluconic acid. D-Glucono-1,5-lactone + H2O <=> D-Gluconic acid (R01519, EC 3.1.1.17). Catalysed by gluconolactonase: EX895_002967.
  beta-D-Glucose <=> beta-D-Glucose 6-phosphate. ATP + beta-D-Glucose <=> ADP + beta-D-Glucose 6-phosphate (R01600, EC 2.7.1.1). Catalysed by hexokinase: EX895_002471, EX895_005026.
  alpha-D-Glucose <=> alpha-D-Glucose 6-phosphate. ATP + alpha-D-Glucose <=> ADP + alpha-D-Glucose 6-phosphate (R01786, EC 2.7.1.1). Catalysed by hexokinase: EX895_002471, EX895_005026.
  D-Glucose 1-phosphate <=> alpha-D-Glucose 6-phosphate (R00959, EC 5.4.2.2). Catalysed by phosphoglucomutase: EX895_000715, EX895_003799.
  Pyridoxine <=> Pyridoxal. Pyridoxine + NADP+ <=> Pyridoxal + NADPH + H+ (R01708, EC 1.1.1.65). Catalysed by pyridoxine 4-dehydrogenase: EX895_005891.
  L-Homoserine <=> O-Phospho-L-homoserine. ATP + L-Homoserine <=> ADP + O-Phospho-L-homoserine (R01771, EC 2.7.1.39). Catalysed by homoserine kinase: EX895_002166.
  O-Phospho-L-homoserine <=> L-Threonine. O-Phospho-L-homoserine + H2O <=> L-Threonine + Orthophosphate (R01466, EC 4.2.3.1). Catalysed by threonine synthase: EX895_002295.
  L-Threonine <=> Glycine. L-Threonine <=> Glycine + Acetaldehyde (R00751, EC 4.1.2.48). Catalysed by threonine aldolase: EX895_000387.
  L-Homoserine <=> L-Aspartate 4-semialdehyde. L-Homoserine + NAD+ <=> L-Aspartate 4-semialdehyde + NADH + H+ (R01773, EC 1.1.1.3). Catalysed by homoserine dehydrogenase: EX895_003787.
  L-Homoserine <=> L-Aspartate 4-semialdehyde. L-Homoserine + NADP+ <=> L-Aspartate 4-semialdehyde + NADPH + H+ (R01775, EC 1.1.1.3). Catalysed by homoserine dehydrogenase: EX895_003787.
  L-Homoserine <=> O-Succinyl-L-homoserine. Succinyl-CoA + L-Homoserine <=> CoA + O-Succinyl-L-homoserine (R01777, EC 2.3.1.46). Catalysed by homoserine O-acetyltransferase/O-succinyltransferase: EX895_006400.
  Pectate <=> Digalacturonate. Pectate + H2O <=> Digalacturonate + Pectate (R02360, EC 3.2.1.15). Catalysed by polygalacturonase: EX895_005162.
  L-Rhamnofuranose <=> L-Rhamnono-1,4-lactone. L-Rhamnofuranose + NAD+ <=> L-Rhamnono-1,4-lactone + NADH + H+ (R03942, EC 1.1.1.173). Catalysed by L-rhamnose 1-dehydrogenase: EX895_004391.
  epsilon-Caprolactone <=> 6-Hydroxyhexanoic acid. epsilon-Caprolactone + H2O <=> 6-Hydroxyhexanoic acid (R03751, EC 3.1.1.17). Catalysed by gluconolactonase: EX895_002967.
  6-Hydroxyhexanoic acid <=> Adipate semialdehyde. 6-Hydroxyhexanoic acid + NADP+ <=> Adipate semialdehyde + NADPH + H+ (R05231, EC 1.1.1.2). Catalysed by alcohol dehydrogenase (NADP+): EX895_003945.
  D-Allose 6-phosphate <=> D-Allulose 6-phosphate (R09030, EC 5.3.1.6). Catalysed by ribose 5-phosphate isomerase B: EX895_002461.
  3-Hydroxy-3-(4-methylpent-3-en-1-yl)glutaryl-CoA <=> 7-Methyl-3-oxo-6-octenoyl-CoA. 3-Hydroxy-3-(4-methylpent-3-en-1-yl)glutaryl-CoA <=> 7-Methyl-3-oxo-6-octenoyl-CoA + Acetate (R08090, EC 4.1.3.4). Catalysed by hydroxymethylglutaryl-CoA lyase: EX895_004097.
  3-Hydroxy-5-methylhex-4-enoyl-CoA <=> 5-Methyl-3-oxo-4-hexenoyl-CoA. 3-Hydroxy-5-methylhex-4-enoyl-CoA + NAD+ <=> 5-Methyl-3-oxo-4-hexenoyl-CoA + NADH + H+ (R08094, EC 1.1.1.35). Catalysed by 3-hydroxyacyl-CoA dehydrogenase: EX895_000276, EX895_006148.
  O-Phospho-L-serine <=> 3-Phosphonooxypyruvate. O-Phospho-L-serine + 2-Oxoglutarate <=> 3-Phosphonooxypyruvate + L-Glutamate (R04173, EC 2.6.1.52). Catalysed by phosphoserine aminotransferase: EX895_002891.
  Chloroacetaldehyde <=> Chloroacetic acid. Chloroacetaldehyde + NAD+ + H2O <=> Chloroacetic acid + NADH + H+ (R05286, EC 1.2.1.3). Catalysed by aldehyde dehydrogenase (NAD+): EX895_004196, EX895_005160, EX895_005421, EX895_006496.
  trans-3-Chloro-2-propene-1-ol <=> trans-3-Chloroallyl aldehyde. trans-3-Chloro-2-propene-1-ol + NAD+ <=> trans-3-Chloroallyl aldehyde + NADH + H+ (R05233, EC 1.1.1.1). Catalysed by S-(hydroxymethyl)glutathione dehydrogenase / alcohol dehydrogenase: EX895_003730; alcohol dehydrogenase, propanol-preferring: EX895_004075, EX895_005443.
  trans-3-Chloroallyl aldehyde <=> trans-3-Chloroacrylic acid. trans-3-Chloroallyl aldehyde + H2O <=> trans-3-Chloroacrylic acid + 2 H+ (R05237, EC 1.2.1.3). Catalysed by aldehyde dehydrogenase (NAD+): EX895_004196, EX895_005160, EX895_005421, EX895_006496.
  cis-3-Chloro-2-propene-1-ol <=> cis-3-Chloroallyl aldehyde. cis-3-Chloro-2-propene-1-ol + NAD+ <=> cis-3-Chloroallyl aldehyde + NADH + H+ (R05234, EC 1.1.1.1). Catalysed by S-(hydroxymethyl)glutathione dehydrogenase / alcohol dehydrogenase: EX895_003730; alcohol dehydrogenase, propanol-preferring: EX895_004075, EX895_005443.
  cis-3-Chloroallyl aldehyde <=> cis-3-Chloroacrylic acid. cis-3-Chloroallyl aldehyde + H2O <=> cis-3-Chloroacrylic acid + 2 H+ (R05238, EC 1.2.1.3). Catalysed by aldehyde dehydrogenase (NAD+): EX895_004196, EX895_005160, EX895_005421, EX895_006496.
  1-Hydroxy-2-naphthoate <=> Naphthalene-1,2-diol. 1-Hydroxy-2-naphthoate + NADH + H+ + Oxygen <=> Naphthalene-1,2-diol + CO2 + NAD+ + H2O (R05632, EC 1.14.13.1). Catalysed by salicylate hydroxylase: EX895_004627.
  3-Methylsalicylate <=> 2,3-Dihydroxytoluene. 3-Methylsalicylate + Oxygen + NADH + H+ <=> 2,3-Dihydroxytoluene + NAD+ + CO2 + H2O (R06915, EC 1.14.13.1). Catalysed by salicylate hydroxylase: EX895_004627.
  1-Hydroxymethylnaphthalene <=> 1-Naphthaldehyde. 1-Hydroxymethylnaphthalene + NAD+ <=> 1-Naphthaldehyde + NADH + H+ (R06917, EC 1.1.1.1). Catalysed by S-(hydroxymethyl)glutathione dehydrogenase / alcohol dehydrogenase: EX895_003730; alcohol dehydrogenase, propanol-preferring: EX895_004075, EX895_005443.
  (2-Naphthyl)methanol <=> 2-Naphthaldehyde. (2-Naphthyl)methanol + NAD+ <=> 2-Naphthaldehyde + NADH + H+ (R06927, EC 1.1.1.1). Catalysed by S-(hydroxymethyl)glutathione dehydrogenase / alcohol dehydrogenase: EX895_003730; alcohol dehydrogenase, propanol-preferring: EX895_004075, EX895_005443.
  4-Hydroxymethylsalicylate <=> 4-Hydroxymethylcatechol. 4-Hydroxymethylsalicylate + Oxygen + NADH + H+ <=> 4-Hydroxymethylcatechol + NAD+ + H2O + CO2 (R06936, EC 1.14.13.1). Catalysed by salicylate hydroxylase: EX895_004627.
  4-Methylsalicylate <=> 4-Methylcatechol. 4-Methylsalicylate + Oxygen + NADH + H+ <=> 4-Methylcatechol + NAD+ + H2O + CO2 (R06939, EC 1.14.13.1). Catalysed by salicylate hydroxylase: EX895_004627.
  2-Phenylacetamide <=> Phenylacetic acid. 2-Phenylacetamide + H2O <=> Phenylacetic acid + Ammonia (R02540, EC 3.5.1.4). Catalysed by amidase: EX895_000028, EX895_003101, EX895_003525, EX895_004277, EX895_006392.
  Phenylacetonitrile <=> Phenylacetic acid. Phenylacetonitrile + 2 H2O <=> Phenylacetic acid + Ammonia (R07855, EC 3.5.5.1). Catalysed by nitrilase: EX895_005778.
  Benzonitrile <=> Benzoate. Benzonitrile + 2 H2O <=> Benzoate + Ammonia (R05591, EC 3.5.5.1). Catalysed by nitrilase: EX895_005778.
  Benzamide <=> Benzoate. Benzamide + H2O <=> Benzoate + Ammonia (R05590, EC 3.5.1.4). Catalysed by amidase: EX895_000028, EX895_003101, EX895_003525, EX895_004277, EX895_006392.
  L-Fuconate <=> 2-Dehydro-3-deoxy-L-fuconate. L-Fuconate <=> 2-Dehydro-3-deoxy-L-fuconate + H2O (R03688, EC 4.2.1.68). Catalysed by L-fuconate dehydratase: EX895_004970.
  L-Rhamnose <=> L-Rhamnono-1,4-lactone. L-Rhamnose + NADP+ <=> L-Rhamnono-1,4-lactone + NADPH + H+ (R10788, EC 1.1.1.377, 1.1.1.378). Catalysed by L-rhamnose 1-dehydrogenase: EX895_004391.
  L-Rhamnose <=> L-Rhamnono-1,4-lactone. L-Rhamnose + NAD+ <=> L-Rhamnono-1,4-lactone + NADH + H+ (R10995, EC 1.1.1.378). Catalysed by L-rhamnose 1-dehydrogenase: EX895_004391.

Other genes on the map:
  EX895_005130: hypothetical protein [K01796; EC 5.1.99.4]
  EX895_001429: hypothetical protein [K18107; EC 1.1.1.372]

Modules complete in this genome:
  Pentose phosphate pathway (Pentose phosphate cycle) (M00004)
  Pentose phosphate pathway, oxidative phase, glucose-6P => ribulose-5P (M00006)
  Pentose phosphate pathway, non-oxidative phase, fructose-6P => ribose-5P (M00007)
  Assimilatory sulfate reduction, sulfate => H2S (M00176)
  Assimilatory nitrate reduction, nitrate => ammonia (M00531)
